One subsystem of SRR9222513.asm1 (Gibbons-Lab/2021_microbiome_course_data), a genome-scale metabolic model of an organism or community that the file does not name: 39 reactions and 49 genes.
The model file names no subsystems; reactions are grouped by the subsystem or pathway that their identifiers have in BiGG, VMH, KEGG or MetaCyc, so a group may be only a fragment of its pathway.

1. ATP synthase (four protons for one ATP) (periplasm), EC 3.6.3.14
   ADP [cytosol] + 4 H+ [periplasm] + Phosphate [cytosol] <=> ATP [cytosol] + H2O [cytosol] + 3 H+ [cytosol]
   Genes: (k141_206_31 and k141_206_32 and k141_206_35 and k141_206_36 and k141_206_37 and k141_206_38) or (k141_206_31 and k141_206_32 and k141_206_34 and k141_206_35 and k141_206_36 and k141_206_37 and k141_206_38) or (k141_206_31 and k141_206_32 and k141_206_33 and k141_206_34 and k141_206_35 and k141_206_36 and k141_206_37 and k141_206_38)

2. Cytochrome oxidase bd (ubiquinol-8: 2 protons)
   2 H+ [cytosol] + 0.5 O2 [cytosol] + Ubiquinol-8 [cytosol] => H2O [cytosol] + 2 H+ [extracellular space] + Ubiquinone-8 [cytosol]
   Genes: k141_246_18 or (k141_246_17 and k141_246_18)

3. Cytochrome oxidase bd (ubiquinol-8: 2 protons) (periplasm)
   2 H+ [cytosol] + 0.5 O2 [cytosol] + Ubiquinol-8 [cytosol] => H2O [cytosol] + 2 H+ [periplasm] + Ubiquinone-8 [cytosol]
   Genes: k141_246_18 or (k141_246_17 and k141_246_18)

4. Formate dehydrogenase (quinone-8) (periplasm)
   Formate [periplasm] + 2 H+ [cytosol] + Ubiquinone-8 [cytosol] => CO2 [periplasm] + H+ [periplasm] + Ubiquinol-8 [cytosol]
   Genes: k141_20_2 or (k141_20_2 and k141_77_7)

5. Formate dehydrogenase (quinone-8) (periplasm), EC 1.2.2.1
   Formate [periplasm] + 2 H+ [cytosol] + Ubiquinone-8 [cytosol] => CO2 [cytosol] + H+ [periplasm] + Ubiquinol-8 [cytosol]
   Genes: k141_20_2 and k141_77_7

6. Glycerol-3-phosphate dehydrogenase (ubiquinone-8)
   Glycerol 3-phosphate + Ubiquinone-8 => Dihydroxyacetone phosphate + Ubiquinol-8  (cytosol)
   Genes: k141_237_14

7. Hydrogenase (ubiquinone-8: 2 protons) (periplasm)
   Hydrogen [cytosol] + 2 H+ [cytosol] + Ubiquinone-8 [cytosol] => 2 H+ [periplasm] + Ubiquinol-8 [cytosol]
   Genes: k141_154_17 or k141_26_9 or k141_73_101 or (k141_154_17 and k141_73_101) or (k141_52_16 and k141_73_101) or (k141_73_101 and k141_73_102) or (k141_73_101 and k141_77_8) or (k141_73_100 and k141_73_101 and k141_73_102)

8. D-lactate dehydrogenase
   D-Lactate + Ubiquinone-8 => Pyruvate + Ubiquinol-8  (cytosol)
   Genes: k141_179_3

9. NADPH Quinone Reductase (Ubiquinone-8)
   H+ + NADPH + Ubiquinone-8 => NADP+ + Ubiquinol-8  (cytosol)
   Genes: k141_179_16 or k141_182_118

10. Nitrate reductase (Ubiquinol-8)
   2 H+ [cytosol] + Nitrate [cytosol] + Ubiquinol-8 [cytosol] => H2O [cytosol] + 2 H+ [extracellular space] + Nitrite [cytosol] + Ubiquinone-8 [cytosol]
   Genes: k141_256_14 or (k141_256_14 and k141_256_16)

11. Nitrate reductase (Ubiquinol-8) (periplasm)
   2 H+ [cytosol] + Nitrate [cytosol] + Ubiquinol-8 [cytosol] => H2O [cytosol] + 2 H+ [periplasm] + Nitrite [cytosol] + Ubiquinone-8 [cytosol]
   Genes: (k141_256_14 and k141_256_16 and k141_256_17) or (k141_256_11 and k141_256_14 and k141_256_16 and k141_256_17)

12. Polyphosphate kinase
   ATP + Phosphate => ADP + Diphosphate  (cytosol)
   Genes: k141_49_15 or k141_56_12

13. Polyphosphate kinase
   ATP + Diphosphate => ADP + Inorganic triphosphate  (cytosol)
   Genes: k141_49_15 or k141_56_12

14. Quinol monooxygenase (Ubiquinol-8)
   2 O2 + Ubiquinol-8 => 2 H+ + 2 Superoxide anion + Ubiquinone-8  (cytosol)

15. Succinate dehyrdogenase
   FADH2 + Ubiquinone-8 => FAD + Ubiquinol-8  (cytosol)
   Genes: k141_82_26 or (k141_248_17 and k141_248_18)

16. Succinate dehydrogenase (irreversible)
   Ubiquinone-8 + Succinate => Fumarate + Ubiquinol-8  (cytosol)
   Genes: k141_182_76 or k141_82_26

17. Tetrathionate Dehydrogenase ubiquinone 8  periplasm
   Ubiquinol-8 [cytosol] + Tetrathionate [periplasm] => 2 H+ [periplasm] + Ubiquinone-8 [cytosol] + 2 Thiosulfate [periplasm]
   Genes: k141_111_12 and k141_111_13

18. Thiosulfate Dehydrogenase menaquinone 8  periplasm
   2 H+ [periplasm] + Menaquinol 8 [cytosol] + Thiosulfate [periplasm] => Hydrogen sulfide [periplasm] + 2 H+ [cytosol] + Menaquinone 8 [cytosol] + Sulfite [periplasm]
   Genes: k141_218_6 and k141_238_6

19. Formate Dehydrogenase (menaquinone-8) (periplasm)
   Formate [periplasm] + 2 H+ [cytosol] + Menaquinone 8 [cytosol] => CO2 [periplasm] + H+ [periplasm] + Menaquinol 8 [cytosol]
   Genes: k141_20_2 or (k141_20_2 and k141_77_7)

20. Cytochrome oxidase bd (menaquinol-8: 2 protons) (periplasm)
   2 H+ [cytosol] + Menaquinol 8 [cytosol] + 0.5 O2 [cytosol] => H2O [cytosol] + 2 H+ [periplasm] + Menaquinone 8 [cytosol]
   Genes: (k141_246_17 and k141_246_18) or (k141_246_17 and k141_246_18 and k141_73_103)

21. Formate Dehydrogenase (menaquinone-8) (periplasm), EC 1.2.2.1
   Formate [periplasm] + 2 H+ [cytosol] + Menaquinone 8 [cytosol] => CO2 [cytosol] + H+ [periplasm] + Menaquinol 8 [cytosol]
   Genes: k141_20_2 and k141_77_7

22. Dimethyl sulfoxide reductase (Menaquinol 8) (periplasm)
   Dimethyl sulfoxide [periplasm] + Menaquinol 8 [cytosol] => Dimethyl sulfide [periplasm] + H2O [periplasm] + Menaquinone 8 [cytosol]
   Genes: k141_129_5 or k141_51_14 or (k141_51_14 and k141_51_15)

23. Glycerol-3-phosphate dehydrogenase (menaquinone-8)
   Glycerol 3-phosphate + Menaquinone 8 => Dihydroxyacetone phosphate + Menaquinol 8  (cytosol)
   Genes: k141_237_14

24. Nitrate reductase (Menaquinol-8)
   2 H+ [cytosol] + Menaquinol 8 [cytosol] + Nitrate [cytosol] => H2O [cytosol] + 2 H+ [extracellular space] + Menaquinone 8 [cytosol] + Nitrite [cytosol]
   Genes: k141_256_14 and k141_256_16

25. Hydrogenase (menaquinone8: 2 protons) (periplasm)
   Hydrogen [cytosol] + 2 H+ [cytosol] + Menaquinone 8 [cytosol] => 2 H+ [periplasm] + Menaquinol 8 [cytosol]
   Genes: k141_73_101 or (k141_73_101 and k141_73_102) or (k141_73_101 and k141_77_8) or (k141_73_100 and k141_73_101 and k141_73_102)

26. Nitrate reductase (Menaquinol-8) (periplasm)
   2 H+ [cytosol] + Menaquinol 8 [cytosol] + Nitrate [cytosol] => H2O [cytosol] + 2 H+ [periplasm] + Menaquinone 8 [cytosol] + Nitrite [cytosol]
   Genes: (k141_256_11 and k141_256_14 and k141_256_16) or (k141_256_14 and k141_256_16 and k141_256_17) or (k141_256_11 and k141_256_14 and k141_256_16 and k141_256_17)

27. NADPH Quinone Reductase (Menaquinone-8)
   H+ + Menaquinone 8 + NADPH => Menaquinol 8 + NADP+  (cytosol)
   Genes: k141_179_16 or k141_182_118 or k141_186_13

28. Tetrathionate Dehydrogenase menaquinone 8  periplasm
   Menaquinol 8 [cytosol] + Tetrathionate [periplasm] => 2 H+ [periplasm] + Menaquinone 8 [cytosol] + 2 Thiosulfate [periplasm]
   Genes: k141_111_12 and k141_111_13

29. Thiosulfate Dehydrogenase Demethylmenaquinol 8  periplasm
   2-Demethylmenaquinol 8 [cytosol] + 2 H+ [periplasm] + Thiosulfate [periplasm] => 2-Demethylmenaquinone 8 [cytosol] + Hydrogen sulfide [periplasm] + 2 H+ [cytosol] + Sulfite [periplasm]
   Genes: k141_218_6 and k141_238_6

30. Hydrogenase (Demethylmenaquinone-8: 2 protons) (periplasm), EC 1.18.99.1
   2-Demethylmenaquinone 8 [cytosol] + Hydrogen [cytosol] + 2 H+ [cytosol] => 2-Demethylmenaquinol 8 [cytosol] + 2 H+ [periplasm]
   Genes: k141_73_101 or (k141_73_101 and k141_73_102) or (k141_73_101 and k141_77_8) or (k141_73_100 and k141_73_101 and k141_73_102)

31. Dimethyl sulfoxide reductase (Demethylmenaquinol 8) (periplasm)
   2-Demethylmenaquinol 8 [cytosol] + Dimethyl sulfoxide [periplasm] => 2-Demethylmenaquinone 8 [cytosol] + Dimethyl sulfide [periplasm] + H2O [periplasm]
   Genes: k141_129_5 or k141_51_14 or (k141_51_14 and k141_51_15)

32. NADPH Quinone Reductase (2-Demethylmenaquinone-8)
   2-Demethylmenaquinone 8 + H+ + NADPH => 2-Demethylmenaquinol 8 + NADP+  (cytosol)
   Genes: k141_179_16 or k141_182_118

33. Tetrathionate Dehydrogenase Demethylmenaquinol 8 periplasm
   2-Demethylmenaquinol 8 [cytosol] + Tetrathionate [periplasm] => 2-Demethylmenaquinone 8 [cytosol] + 2 H+ [periplasm] + 2 Thiosulfate [periplasm]
   Genes: k141_111_12 and k141_111_13

34. Thiosulfate Dehydrogenase ubiquinone 8  periplasm
   2 H+ [periplasm] + Ubiquinol-8 [cytosol] + Thiosulfate [periplasm] => Hydrogen sulfide [periplasm] + 2 H+ [cytosol] + Ubiquinone-8 [cytosol] + Sulfite [periplasm]
   Genes: k141_218_6 and k141_238_6

35. Trimethylamine N-oxide reductase (demethylmenaquinol 8) (periplasm)
   2-Demethylmenaquinol 8 [cytosol] + H+ [periplasm] + Trimethylamine N-oxide [periplasm] => 2-Demethylmenaquinone 8 [cytosol] + H2O [periplasm] + Trimethylamine [periplasm]
   Genes: k141_129_5 or k141_218_14

36. Trimethylamine N-oxide reductase (menaquinol 8) (periplasm)
   H+ [periplasm] + Menaquinol 8 [cytosol] + Trimethylamine N-oxide [periplasm] => H2O [periplasm] + Menaquinone 8 [cytosol] + Trimethylamine [periplasm]
   Genes: k141_129_5 or k141_218_14

37. Trithionate Reductase
   Menaquinol 8 [cytosol] + Trithionate [periplasm] => 4 H+ [cytosol] + Menaquinone 8 [cytosol] + Sulfite [periplasm] + Thiosulfate [periplasm]
   Genes: k141_111_12 and k141_111_13

38. Thioredoxin reductase (NADPH), EC 1.6.4.5, 1.8.1.9
   H+ + NADPH + Oxidized thioredoxin => NADP+ + Reduced thioredoxin  (cytosol)
   Genes: k141_125_26 or k141_167_6 or k141_38_10 or k141_73_44 or (k141_38_10 and k141_73_44) or (k141_126_67 and k141_132_18 and k141_38_10 and k141_73_44)

39. Trithionate Reductase
   Ubiquinol-8 [cytosol] + Trithionate [extracellular space] => 4 H+ [cytosol] + Ubiquinone-8 [cytosol] + Sulfite [extracellular space] + Thiosulfate [extracellular space]
   Genes: k141_111_12 and k141_111_13

Subsystem: Oxidative Phosphorylation